One subsystem of Leptolyngbya_sp.O-77 (paromita98/RECONSTRUCTION-OF-GENOME-SCALE-METABOLIC-MODEL), a genome-scale metabolic model of an organism or community that the file does not name: 4 reactions and 4 genes.

reaction | equation | compartment | EC | gene rule | PMID
(R)-3-Hydroxytetradecanoly-[acyl-carrier-protein]:UDP-N-acetyl-glucosamine 3-O-(3-hydroxytetradecanoyl)transferase | UDP-N-acetylglucosamine + HMA -> UDP-3-O-(beta-hydroxymyristoyl)-N-acetylglucosamine + ACP | cytosol | 2.3.1.129 | NZ_AP017367_1_259306_258533 | -
UDP-3-O-[(3R)-3-hydroxymyristoyl]-N-acetylglucosamine amidohydrolase | H2O + UDP-3-O-(beta-hydroxymyristoyl)-N-acetylglucosamine <-> Acetate + UDP-3-O-(beta-hydroxymyristoyl)-D-glucosamine | cytosol | 3.5.1.108 | NZ_AP017367_1_260820_260005 | -
(3R)-3-hydroxymyristoyl-[acyl-carrier protein]:UDP-3-O-[(3R)-3-hydroxymyristoyl]-alpha-D-glucosamine N-acetyltransferase | UDP-3-O-(beta-hydroxymyristoyl)-D-glucosamine + HMA -> H+ + UDP-2,3-bis(3-hydroxytetradecanoyl)glucosamine + ACP | cytosol | 2.3.1.191 | NZ_AP017367_1_4964681_4963635 | -
UDP-2,3-bis(3-hydroxytetradecanoyl)glucosamine:2,3-bis-(3-hydroxytetradecanoyl)-alpha-D-glucosaminyl-1-phosphate 2,3-bis(3-hydroxytetradecanoyl)-glucosaminyltransferase | UDP-2,3-bis(3-hydroxytetradecanoyl)glucosamine + Lipid X <-> UDP + Lipid A disaccharide | cytosol | 2.4.1.182 | NZ_AP017367_1_258446_257304 | -

Subsystem: lipid IVA biosynthesis (generic)